AGORA2 Staphylococcus epidermidis VCU118: Starch and sucrose metabolism
Organism: Staphylococcus epidermidis VCU118
5 reactions and 6 genes.

1. beta-fructofuranosidase, EC 3.2.1.26
   H2O + Sucrose 6-phosphate -> D-Fructose + D-Glucose 6-phosphate  (cytosol)
   MetaNetX MNXR82862

2. 3 phospho D glyceroyl phosphate alpha D glucose 1 phosphate 6 phosphotransferase
   3-Phospho-D-glyceroyl phosphate + D-Glucose 1-phosphate <-> 3-Phospho-D-glycerate + Alpha-D-Glucose 1,6-bisphosphate  (cytosol)
   Genes: WP_002446661.1 or SEVCU118_RS08255
   MetaNetX MNXR33785

3. Alpha-Glucosidase, EC 3.2.1.20
   H2O + Maltose -> 2 D-glucose  (cytosol)
   Genes: WP_002487017.1 or SEVCU118_RS05840
   KEGG R00028; MetaNetX MNXR101350

4. Sucrose:sucrose 1F-beta-D-fructosyltransferase
   2 Sucrose <-> 1F-beta-D-Fructosylsucrose + D-glucose  (cytosol)
   Genes: SEVCU118_RS02645 or WP_002487360.1

5. maltose-6-phosphate hydrolase, EC 3.2.1.122
   H2O + Maltose 6-phosphate -> D-Glucose 6-phosphate + D-glucose  (cytosol)
   MetaNetX MNXR93691

Genes: WP_002446661.1, SEVCU118_RS08255, WP_002487017.1, SEVCU118_RS05840, SEVCU118_RS02645, WP_002487360.1